AGORA2 Escherichia coli KTE70: Transport, periplasmatic (part 1 of 6)
Organism: Escherichia coli KTE70
1151 reactions.

1. 1,5-Diaminopentane diffusion extracellular to periplasm (15DAPtex)
   1,5-Diaminopentane [extracellular space] <-> 1,5-Diaminopentane [periplasm]

2. Lysine/Cadaverine antiporter, periplasmatic (CADVtpp)
   1,5-Diaminopentane [cytosol] + H+ [periplasm] + L-lysine [periplasm] <-> 1,5-Diaminopentane [periplasm] + H+ [cytosol] + L-lysine [cytosol]

3. L-lysine reversible transport via proton symport, periplasmatic (LYSt2rpp)
   H+ [periplasm] + L-lysine [periplasm] <-> H+ [cytosol] + L-lysine [cytosol]

4. L-lysine transport out via proton antiport (cytoplasm to extracellular), periplasmatic (LYSt3pp)
   H+ [periplasm] + L-lysine [cytosol] -> H+ [cytosol] + L-lysine [periplasm]

5. L-lysine diffusion extracellular to periplasm (LYS_Ltex)
   L-lysine [extracellular space] <-> L-lysine [periplasm]

6. 1,5-Diaminopentane (cadaverine) export, periplasmatic (15DAPtpp)
   1,5-Diaminopentane [cytosol] -> 1,5-Diaminopentane [periplasm]

7. 1-hydroxy S-ibuprofen-glucuronide diffusion extracellular to periplasm (1HIBUPGLU_Stex)
   1-hydroxy S-ibuprofen-glucuronide [extracellular space] <-> 1-hydroxy S-ibuprofen-glucuronide [periplasm]

8. Glucuronate transport in via proton symport (in),1-hydroxy S-ibuprofen-glucuronide, periplasmatic (1HIBUPGLU_St2pp)
   1-hydroxy S-ibuprofen-glucuronide [periplasm] + H+ [periplasm] -> 1-hydroxy S-ibuprofen-glucuronide [cytosol] + H+ [cytosol]

9. beta-glucuronidase reaction product export,1-hydroxy S-ibuprofen, periplasmatic (1HIBUP_Stepp)
   1-hydroxy S-ibuprofen [cytosol] -> 1-hydroxy S-ibuprofen [periplasm]

10. 1-hydroxy S-ibuprofen diffusion extracellular to periplasm (1HIBUP_Stex)
   1-hydroxy S-ibuprofen [extracellular space] <-> 1-hydroxy S-ibuprofen [periplasm]

11. 1-OH-midazolam-glucuronide diffusion extracellular to periplasm (1HMDGLUCtex)
   1-OH-midazolam-glucuronide [extracellular space] <-> 1-OH-midazolam-glucuronide [periplasm]

12. Glucuronate transport in via proton symport 1-OH-midazolam-glucuronide, periplasmatic (1HMDGLUCt2pp)
   1-OH-midazolam-glucuronide [periplasm] + H+ [periplasm] -> 1-OH-midazolam-glucuronide [cytosol] + H+ [cytosol]

13. beta-glucuronidase reaction product export 1-OH-midazolam, periplasmatic (1OHMDZtepp)
   1-OH-midazolam [cytosol] -> 1-OH-midazolam [periplasm]

14. 1-OH-midazolam diffusion extracellular to periplasm (1OHMDZtex)
   1-OH-midazolam [extracellular space] <-> 1-OH-midazolam [periplasm]

15. 2-Dehydro-3-deoxy-D-gluconate diffusion extracellular to periplasm (2DDGLCNtex)
   2-Dehydro-3-deoxy-D-gluconate [extracellular space] <-> 2-Dehydro-3-deoxy-D-gluconate [periplasm]

16. 2-dehydro-3-deoxy-D-gluconate transport via proton symport, reversible, periplasmatic (DDGLCNt2rpp)
   2-Dehydro-3-deoxy-D-gluconate [periplasm] + H+ [periplasm] <-> 2-Dehydro-3-deoxy-D-gluconate [cytosol] + H+ [cytosol]

17. 2-Demethylmenaquinone 8 diffusion extracellular to periplasm (2DMMQ8tex)
   2-Demethylmenaquinone 8 [extracellular space] <-> 2-Demethylmenaquinone 8 [periplasm]

18. 2-Demethylmenaquinone 8 uptake via ABC transporter, periplasmatic (2DMMQ8abcpp)
   2-Demethylmenaquinone 8 [periplasm] + ATP [cytosol] + H2O [cytosol] -> 2-Demethylmenaquinone 8 [cytosol] + ADP [cytosol] + H+ [cytosol] + phosphate [cytosol]

19. 2-hydroxy-atorvastatin-acyl-glucuronide diffusion extracellular to periplasm (2HATVACIDGLUCtex)
   2-hydroxy-atorvastatin-acyl-glucuronide [extracellular space] <-> 2-hydroxy-atorvastatin-acyl-glucuronide [periplasm]

20. Glucuronate transport in via proton symport 2-hydroxy-atorvastatin-acyl-glucuronide, periplasmatic (2HATVACIDGLUCt2pp)
   2-hydroxy-atorvastatin-acyl-glucuronide [periplasm] + H+ [periplasm] -> 2-hydroxy-atorvastatin-acyl-glucuronide [cytosol] + H+ [cytosol]

21. beta-glucuronidase reaction product export 2-hydroxy-atorvastatin-acid / ortho-hydroxy-atorvastatin acid, periplasmatic (2HATVACIDtepp)
   2-hydroxy-atorvastatin-acid / ortho-hydroxy-atorvastatin acid [cytosol] -> 2-hydroxy-atorvastatin-acid / ortho-hydroxy-atorvastatin acid [periplasm]

22. 2-hydroxy-atorvastatin-acid / ortho-hydroxy-atorvastatin acid diffusion extracellular to periplasm (2HATVACIDtex)
   2-hydroxy-atorvastatin-acid / ortho-hydroxy-atorvastatin acid [extracellular space] <-> 2-hydroxy-atorvastatin-acid / ortho-hydroxy-atorvastatin acid [periplasm]

23. 2-hydroxy-atorvastatin-lactone-glucuronide diffusion extracellular to periplasm (2HATVLACGLUCtex)
   2-hydroxy-atorvastatin-lactone-glucuronide [extracellular space] <-> 2-hydroxy-atorvastatin-lactone-glucuronide [periplasm]

24. Glucuronate transport in via proton symport 2-hydroxy-atorvastatin-lactone-glucuronide, periplasmatic (2HATVLACGLUCt2pp)
   2-hydroxy-atorvastatin-lactone-glucuronide [periplasm] + H+ [periplasm] -> 2-hydroxy-atorvastatin-lactone-glucuronide [cytosol] + H+ [cytosol]

25. beta-glucuronidase reaction product export 2-hydroxy-atorvastatin-lactone / ortho-hydroxy-atorvastatin lactone, periplasmatic (2HATVLACtepp)
   2-hydroxy-atorvastatin-lactone / ortho-hydroxy-atorvastatin lactone [cytosol] -> 2-hydroxy-atorvastatin-lactone / ortho-hydroxy-atorvastatin lactone [periplasm]

26. 2-hydroxy-atorvastatin-lactone / ortho-hydroxy-atorvastatin lactone diffusion extracellular to periplasm (2HATVLACtex)
   2-hydroxy-atorvastatin-lactone / ortho-hydroxy-atorvastatin lactone [extracellular space] <-> 2-hydroxy-atorvastatin-lactone / ortho-hydroxy-atorvastatin lactone [periplasm]

27. 2-hydroxy S-ibuprofen-glucuronide diffusion extracellular to periplasm (2HIBUPGLU_Stex)
   2-hydroxy S-ibuprofen-glucuronide [extracellular space] <-> 2-hydroxy S-ibuprofen-glucuronide [periplasm]

28. Glucuronate transport in via proton symport (in),2-hydroxy S-ibuprofen-glucuronide, periplasmatic (2HIBUPGLU_St2pp)
   2-hydroxy S-ibuprofen-glucuronide [periplasm] + H+ [periplasm] -> 2-hydroxy S-ibuprofen-glucuronide [cytosol] + H+ [cytosol]

29. beta-glucuronidase reaction product export,2-hydroxy-S-ibuprofen, periplasmatic (2HIBUP_Stepp)
   2-hydroxy-S-ibuprofen [cytosol] -> 2-hydroxy-S-ibuprofen [periplasm]

30. 2-hydroxy-S-ibuprofen diffusion extracellular to periplasm (2HIBUP_Stex)
   2-hydroxy-S-ibuprofen [extracellular space] <-> 2-hydroxy-S-ibuprofen [periplasm]

31. 2-Hydroxyphenylacetate diffusion extracellular to periplasm (2HYOXPLACtex)
   2-Hydroxyphenylacetate [extracellular space] <-> 2-Hydroxyphenylacetate [periplasm]

32. 2-Hydroxyphenylacetate transport in via proton symport reversible, periplasmatic (2HYOXPLACt2rpp)
   2-Hydroxyphenylacetate [periplasm] + H+ [periplasm] <-> 2-Hydroxyphenylacetate [cytosol] + H+ [cytosol]

33. 2-Oxobutanoate diffusion extracellular to periplasm (2OBUTtex)
   2-Oxobutanoate [extracellular space] <-> 2-Oxobutanoate [periplasm]

34. 2-Oxobutanoate transport via proton symport, reversible, periplasmatic (2OBUTt2rpp)
   2-Oxobutanoate [periplasm] + H+ [periplasm] <-> 2-Oxobutanoate [cytosol] + H+ [cytosol]

35. 2-Hydroxy Carbamazepine Glucuronide diffusion extracellular to periplasm (2OH_CBZ_GLCtex)
   2-Hydroxy Carbamazepine Glucuronide [extracellular space] <-> 2-Hydroxy Carbamazepine Glucuronide [periplasm]

36. Glucuronate transport in via proton symport 2-Hydroxy Carbamazepine Glucuronide, periplasmatic (2OH_CBZ_GLCt2pp)
   2-Hydroxy Carbamazepine Glucuronide [periplasm] + H+ [periplasm] -> 2-Hydroxy Carbamazepine Glucuronide [cytosol] + H+ [cytosol]

37. beta-glucuronidase reaction product export 2-Hydroxycarbamazepine, periplasmatic (2OH_CBZtepp)
   2-Hydroxycarbamazepine [cytosol] -> 2-Hydroxycarbamazepine [periplasm]

38. 2-Hydroxycarbamazepine diffusion extracellular to periplasm (2OH_CBZtex)
   2-Hydroxycarbamazepine [extracellular space] <-> 2-Hydroxycarbamazepine [periplasm]

39. 2-Hydroxymetronidazole Glucuronide diffusion extracellular to periplasm (2OH_MTZ_GLCtex)
   2-Hydroxymetronidazole Glucuronide [extracellular space] <-> 2-Hydroxymetronidazole Glucuronide [periplasm]

40. Glucuronate transport in via proton symport 2-Hydroxymetronidazole Glucuronide, periplasmatic (2OH_MTZ_GLCt2pp)
   2-Hydroxymetronidazole Glucuronide [periplasm] + H+ [periplasm] -> 2-Hydroxymetronidazole Glucuronide [cytosol] + H+ [cytosol]

41. beta-glucuronidase reaction product export 2-Hydroxymetronidazole, periplasmatic (2OH_MTZtepp)
   2-Hydroxymetronidazole [cytosol] -> 2-Hydroxymetronidazole [periplasm]

42. 2-Hydroxymetronidazole diffusion extracellular to periplasm (2OH_MTZtex)
   2-Hydroxymetronidazole [extracellular space] <-> 2-Hydroxymetronidazole [periplasm]

43. 3-hydroxy S-ibuprofen-glucuronide diffusion extracellular to periplasm (3HIBUPGLU_Stex)
   3-hydroxy S-ibuprofen-glucuronide [extracellular space] <-> 3-hydroxy S-ibuprofen-glucuronide [periplasm]

44. Glucuronate transport in via proton symport (in),3-hydroxy S-ibuprofen-glucuronide, periplasmatic (3HIBUPGLU_St2pp)
   3-hydroxy S-ibuprofen-glucuronide [periplasm] + H+ [periplasm] -> 3-hydroxy S-ibuprofen-glucuronide [cytosol] + H+ [cytosol]

45. beta-glucuronidase reaction product export,3-hydroxy S-ibuprofen, periplasmatic (3HIBUP_Stepp)
   3-hydroxy S-ibuprofen [cytosol] -> 3-hydroxy S-ibuprofen [periplasm]

46. 3-hydroxy S-ibuprofen diffusion extracellular to periplasm (3HIBUP_Stex)
   3-hydroxy S-ibuprofen [extracellular space] <-> 3-hydroxy S-ibuprofen [periplasm]

47. beta-glucuronidase reaction product export 3-methoxy-acetaminophen, periplasmatic (3MEACMPtepp)
   3-methoxy-acetaminophen [cytosol] -> 3-methoxy-acetaminophen [periplasm]

48. 3-methoxy-acetaminophen diffusion extracellular to periplasm (3MEACMPtex)
   3-methoxy-acetaminophen [extracellular space] <-> 3-methoxy-acetaminophen [periplasm]

49. 3-Hydroxy Carbamazepine Glucuronide diffusion extracellular to periplasm (3OH_CBZ_GLCtex)
   3-Hydroxy Carbamazepine Glucuronide [extracellular space] <-> 3-Hydroxy Carbamazepine Glucuronide [periplasm]

50. Glucuronate transport in via proton symport 3-Hydroxy Carbamazepine Glucuronide, periplasmatic (3OH_CBZ_GLCt2pp)
   3-Hydroxy Carbamazepine Glucuronide [periplasm] + H+ [periplasm] -> 3-Hydroxy Carbamazepine Glucuronide [cytosol] + H+ [cytosol]

51. beta-glucuronidase reaction product export 3-Hydroxycarbamazepine, periplasmatic (3OH_CBZtepp)
   3-Hydroxycarbamazepine [cytosol] -> 3-Hydroxycarbamazepine [periplasm]

52. 3-Hydroxycarbamazepine diffusion extracellular to periplasm (3OH_CBZtex)
   3-Hydroxycarbamazepine [extracellular space] <-> 3-Hydroxycarbamazepine [periplasm]

53. 3-Hydroxydesloratadine Glucuronide diffusion extracellular to periplasm (3OH_DLOR_GLCtex)
   3-Hydroxydesloratadine Glucuronide [extracellular space] <-> 3-Hydroxydesloratadine Glucuronide [periplasm]

54. Glucuronate transport in via proton symport 3-Hydroxydesloratadine Glucuronide, periplasmatic (3OH_DLOR_GLCt2pp)
   3-Hydroxydesloratadine Glucuronide [periplasm] + H+ [periplasm] -> 3-Hydroxydesloratadine Glucuronide [cytosol] + H+ [cytosol]

55. beta-glucuronidase reaction product export 3-Hydroxydesloratadine, periplasmatic (3OH_DLORtepp)
   3-Hydroxydesloratadine [cytosol] -> 3-Hydroxydesloratadine [periplasm]

56. 3-Hydroxydesloratadine diffusion extracellular to periplasm (3OH_DLORtex)
   3-Hydroxydesloratadine [extracellular space] <-> 3-Hydroxydesloratadine [periplasm]

57. 3-Hydroxy N-Desethylamiodarone Glucuronide (3-Hydroxy_MDEA_Glc) (M15) diffusion extracellular to periplasm (3OH_MDEA_GLCtex)
   3-Hydroxy N-Desethylamiodarone Glucuronide (3-Hydroxy_MDEA_Glc) (M15) [extracellular space] <-> 3-Hydroxy N-Desethylamiodarone Glucuronide (3-Hydroxy_MDEA_Glc) (M15) [periplasm]

58. Glucuronate transport in via proton symport 3-Hydroxy N-Desethylamiodarone Glucuronide (3-Hydroxy_MDEA_Glc) (M15), periplasmatic (3OH_MDEA_GLCt2pp)
   3-Hydroxy N-Desethylamiodarone Glucuronide (3-Hydroxy_MDEA_Glc) (M15) [periplasm] + H+ [periplasm] -> 3-Hydroxy N-Desethylamiodarone Glucuronide (3-Hydroxy_MDEA_Glc) (M15) [cytosol] + H+ [cytosol]

59. beta-glucuronidase reaction product export 3-Hydroxy N-Desethylamiodarone (3-Hydroxy_MDEA) (M8), periplasmatic (3OH_MDEAtepp)
   3-Hydroxy N-Desethylamiodarone (3-Hydroxy_MDEA) (M8) [cytosol] -> 3-Hydroxy N-Desethylamiodarone (3-Hydroxy_MDEA) (M8) [periplasm]

60. 3-Hydroxy N-Desethylamiodarone (3-Hydroxy_MDEA) (M8) diffusion extracellular to periplasm (3OH_MDEAtex)
   3-Hydroxy N-Desethylamiodarone (3-Hydroxy_MDEA) (M8) [extracellular space] <-> 3-Hydroxy N-Desethylamiodarone (3-Hydroxy_MDEA) (M8) [periplasm]

61. 3-Hydroxymorphinan O-Glucuronide diffusion extracellular to periplasm (3OH_MXN_GLCtex)
   3-Hydroxymorphinan O-Glucuronide [extracellular space] <-> 3-Hydroxymorphinan O-Glucuronide [periplasm]

62. Glucuronate transport in via proton symport 3-Hydroxymorphinan O-Glucuronide, periplasmatic (3OH_MXN_GLCt2pp)
   3-Hydroxymorphinan O-Glucuronide [periplasm] + H+ [periplasm] -> 3-Hydroxymorphinan O-Glucuronide [cytosol] + H+ [cytosol]

63. beta-glucuronidase reaction product export 3-Hydroxymorphinan, periplasmatic (3OH_MXNtepp)
   3-Hydroxymorphinan [cytosol] -> 3-Hydroxymorphinan [periplasm]

64. 3-Hydroxymorphinan diffusion extracellular to periplasm (3OH_MXNtex)
   3-Hydroxymorphinan [extracellular space] <-> 3-Hydroxymorphinan [periplasm]

65. 4-Aminobutanoate diffusion extracellular to periplasm (4ABUTtex)
   4-Aminobutanoate [extracellular space] <-> 4-Aminobutanoate [periplasm]

66. 4-aminobutyrate reversible transport in via proton symport, irreversible, periplasmatic (ABUTt2pp)
   4-Aminobutanoate [periplasm] + H+ [periplasm] -> 4-Aminobutanoate [cytosol] + H+ [cytosol]

67. 4-aminobutyrate/glutamate antiport, periplasmatic (GLUABUTt7pp)
   4-Aminobutanoate [cytosol] + L-glutamate [periplasm] <-> 4-Aminobutanoate [periplasm] + L-glutamate [cytosol]

68. 4-Aminobenzoate diffusion extracellular to periplasm (4ABZtex)
   4-Aminobenzoate [extracellular space] <-> 4-Aminobenzoate [periplasm]

69. 4-aminobenzoic acid transport via proton symport, periplasmatic (4ABZt2pp)
   4-Aminobenzoate [periplasm] + H+ [periplasm] -> 4-Aminobenzoate [cytosol] + H+ [cytosol]

70. 4-Dehydroxytempol 1-O-Glucuronide diffusion extracellular to periplasm (4DH_TPNO_1GLCtex)
   4-Dehydroxytempol 1-O-Glucuronide [extracellular space] <-> 4-Dehydroxytempol 1-O-Glucuronide [periplasm]

71. Glucuronate transport in via proton symport 4-Dehydroxytempol 1-O-Glucuronide, periplasmatic (4DH_TPNO_1GLCt2pp)
   4-Dehydroxytempol 1-O-Glucuronide [periplasm] + H+ [periplasm] -> 4-Dehydroxytempol 1-O-Glucuronide [cytosol] + H+ [cytosol]

72. beta-glucuronidase reaction product export 4-Dehydroxytempol, periplasmatic (4DH_TPNOtepp)
   4-Dehydroxytempol [cytosol] -> 4-Dehydroxytempol [periplasm]

73. 4-Dehydroxytempol diffusion extracellular to periplasm (4DH_TPNOtex)
   4-Dehydroxytempol [extracellular space] <-> 4-Dehydroxytempol [periplasm]

74. 4-OH-midazolam-glucuronide diffusion extracellular to periplasm (4HMDGLUCtex)
   4-OH-midazolam-glucuronide [extracellular space] <-> 4-OH-midazolam-glucuronide [periplasm]

75. Glucuronate transport in via proton symport 4-OH-midazolam-glucuronide, periplasmatic (4HMDGLUCt2pp)
   4-OH-midazolam-glucuronide [periplasm] + H+ [periplasm] -> 4-OH-midazolam-glucuronide [cytosol] + H+ [cytosol]

76. beta-glucuronidase reaction product export 4-OH-midazolam, periplasmatic (4OHMDZtepp)
   4-OH-midazolam [cytosol] -> 4-OH-midazolam [periplasm]

77. 4-OH-midazolam diffusion extracellular to periplasm (4OHMDZtex)
   4-OH-midazolam [extracellular space] <-> 4-OH-midazolam [periplasm]

78. 4-Hydroxydiclofenac Glucuronide diffusion extracellular to periplasm (4OH_DCF_GLCtex)
   4-Hydroxydiclofenac Glucuronide [extracellular space] <-> 4-Hydroxydiclofenac Glucuronide [periplasm]

79. Glucuronate transport in via proton symport 4-Hydroxydiclofenac Glucuronide, periplasmatic (4OH_DCF_GLCt2pp)
   4-Hydroxydiclofenac Glucuronide [periplasm] + H+ [periplasm] -> 4-Hydroxydiclofenac Glucuronide [cytosol] + H+ [cytosol]

80. beta-glucuronidase reaction product export 4-Hydroxydiclofenac, periplasmatic (4OH_DCFtepp)
   4-Hydroxydiclofenac [cytosol] -> 4-Hydroxydiclofenac [periplasm]

81. 4-Hydroxydiclofenac diffusion extracellular to periplasm (4OH_DCFtex)
   4-Hydroxydiclofenac [extracellular space] <-> 4-Hydroxydiclofenac [periplasm]

82. 4-Hydroxybenzyl Ketoprofen Glucuronide diffusion extracellular to periplasm (4OH_KP_GLCtex)
   4-Hydroxybenzyl Ketoprofen Glucuronide [extracellular space] <-> 4-Hydroxybenzyl Ketoprofen Glucuronide [periplasm]

83. Glucuronate transport in via proton symport 4-Hydroxybenzyl Ketoprofen Glucuronide, periplasmatic (4OH_KP_GLCt2pp)
   4-Hydroxybenzyl Ketoprofen Glucuronide [periplasm] + H+ [periplasm] -> 4-Hydroxybenzyl Ketoprofen Glucuronide [cytosol] + H+ [cytosol]

84. beta-glucuronidase reaction product export 4-Hydroxybenzyl Ketoprofen, periplasmatic (4OH_KPtepp)
   4-Hydroxybenzyl Ketoprofen [cytosol] -> 4-Hydroxybenzyl Ketoprofen [periplasm]

85. 4-Hydroxybenzyl Ketoprofen diffusion extracellular to periplasm (4OH_KPtex)
   4-Hydroxybenzyl Ketoprofen [extracellular space] <-> 4-Hydroxybenzyl Ketoprofen [periplasm]

86. 4-Hydroxy Levamisole Glucuronide diffusion extracellular to periplasm (4OH_LEVOLE_GLCtex)
   4-Hydroxy Levamisole Glucuronide [extracellular space] <-> 4-Hydroxy Levamisole Glucuronide [periplasm]

87. Glucuronate transport in via proton symport 4-Hydroxy Levamisole Glucuronide, periplasmatic (4OH_LEVOLE_GLCt2pp)
   4-Hydroxy Levamisole Glucuronide [periplasm] + H+ [periplasm] -> 4-Hydroxy Levamisole Glucuronide [cytosol] + H+ [cytosol]

88. beta-glucuronidase reaction product export 4-Hydroxy Levamisole (M1), periplasmatic (4OH_LEVOLEtepp)
   4-Hydroxy Levamisole (M1) [cytosol] -> 4-Hydroxy Levamisole (M1) [periplasm]

89. 4-Hydroxy Levamisole (M1) diffusion extracellular to periplasm (4OH_LEVOLEtex)
   4-Hydroxy Levamisole (M1) [extracellular space] <-> 4-Hydroxy Levamisole (M1) [periplasm]

90. 4-Hydroxymethamphetamine Glucuronide diffusion extracellular to periplasm (4OH_METH_GLCtex)
   4-Hydroxymethamphetamine Glucuronide [extracellular space] <-> 4-Hydroxymethamphetamine Glucuronide [periplasm]

91. Glucuronate transport in via proton symport 4-Hydroxymethamphetamine Glucuronide, periplasmatic (4OH_METH_GLCt2pp)
   4-Hydroxymethamphetamine Glucuronide [periplasm] + H+ [periplasm] -> 4-Hydroxymethamphetamine Glucuronide [cytosol] + H+ [cytosol]

92. beta-glucuronidase reaction product export 4-Hydroxymethamphetamine, periplasmatic (4OH_METHtepp)
   4-Hydroxymethamphetamine [cytosol] -> 4-Hydroxymethamphetamine [periplasm]

93. 4-Hydroxymethamphetamine diffusion extracellular to periplasm (4OH_METHtex)
   4-Hydroxymethamphetamine [extracellular space] <-> 4-Hydroxymethamphetamine [periplasm]

94. 4-Hydroxypropranolol Glucuronide diffusion extracellular to periplasm (4OH_PROPL_GLCtex)
   4-Hydroxypropranolol Glucuronide [extracellular space] <-> 4-Hydroxypropranolol Glucuronide [periplasm]

95. Glucuronate transport in via proton symport 4-Hydroxypropranolol Glucuronide, periplasmatic (4OH_PROPL_GLCt2pp)
   4-Hydroxypropranolol Glucuronide [periplasm] + H+ [periplasm] -> 4-Hydroxypropranolol Glucuronide [cytosol] + H+ [cytosol]

96. beta-glucuronidase reaction product export 4-Hydroxypropanolol, periplasmatic (4OH_PROPLtepp)
   4-Hydroxypropanolol [cytosol] -> 4-Hydroxypropanolol [periplasm]

97. 4-Hydroxypropanolol diffusion extracellular to periplasm (4OH_PROPLtex)
   4-Hydroxypropanolol [extracellular space] <-> 4-Hydroxypropanolol [periplasm]

98. 4-Hydroxy Triazolam Glucuronide diffusion extracellular to periplasm (4OH_TRZ_GLCtex)
   4-Hydroxy Triazolam Glucuronide [extracellular space] <-> 4-Hydroxy Triazolam Glucuronide [periplasm]

99. Glucuronate transport in via proton symport 4-Hydroxy Triazolam Glucuronide, periplasmatic (4OH_TRZ_GLCt2pp)
   4-Hydroxy Triazolam Glucuronide [periplasm] + H+ [periplasm] -> 4-Hydroxy Triazolam Glucuronide [cytosol] + H+ [cytosol]

100. beta-glucuronidase reaction product export 4-Hydroxytriazolam, periplasmatic (4OH_TRZtepp)
   4-Hydroxytriazolam [cytosol] -> 4-Hydroxytriazolam [periplasm]

101. 4-Hydroxytriazolam diffusion extracellular to periplasm (4OH_TRZtex)
   4-Hydroxytriazolam [extracellular space] <-> 4-Hydroxytriazolam [periplasm]

102. 4-Hydroxyvoriconazole Glucuronide diffusion extracellular to periplasm (4OH_VCZ_GLCtex)
   4-Hydroxyvoriconazole Glucuronide [extracellular space] <-> 4-Hydroxyvoriconazole Glucuronide [periplasm]

103. Glucuronate transport in via proton symport 4-Hydroxyvoriconazole Glucuronide, periplasmatic (4OH_VCZ_GLCt2pp)
   4-Hydroxyvoriconazole Glucuronide [periplasm] + H+ [periplasm] -> 4-Hydroxyvoriconazole Glucuronide [cytosol] + H+ [cytosol]

104. beta-glucuronidase reaction product export 4-Hydroxyvoriconazole, periplasmatic (4OH_VCZtepp)
   4-Hydroxyvoriconazole [cytosol] -> 4-Hydroxyvoriconazole [periplasm]

105. 4-Hydroxyvoriconazole diffusion extracellular to periplasm (4OH_VCZtex)
   4-Hydroxyvoriconazole [extracellular space] <-> 4-Hydroxyvoriconazole [periplasm]

106. 5-aminosalicylic acid (Mesalamine) diffusion extracellular to periplasm (5ASAtex)
   5-Aminosalicylic Acid (Mesalamine) [extracellular space] <-> 5-Aminosalicylic Acid (Mesalamine) [periplasm]

107. 5-aminosalicylic acid permease, periplasmatic (5ASAppp)
   5-Aminosalicylic Acid (Mesalamine) [periplasm] <-> 5-Aminosalicylic Acid (Mesalamine) [cytosol]

108. 5-Fluorouracil diffusion extracellular to periplasm (5FURAtex)
   5-Fluorouracil [extracellular space] <-> 5-Fluorouracil [periplasm]

109. 5-Fluorouracil transport via Faciliated Diffusion, periplasmatic (5FURAtpp)
   5-Fluorouracil [periplasm] <-> 5-Fluorouracil [cytosol]

110. 5-Methyltetrahydrofolate diffusion extracellular to periplasm (5MTHFtex)
   5-Methyltetrahydrofolate [extracellular space] <-> 5-Methyltetrahydrofolate [periplasm]

111. 5-hydroxy-fluvastatin-glucuronide diffusion extracellular to periplasm (5OHFVSGLUtex)
   5-hydroxy-fluvastatin-glucuronide [extracellular space] <-> 5-hydroxy-fluvastatin-glucuronide [periplasm]

112. Glucuronate transport in via proton symport 5-hydroxy-fluvastatin-glucuronide, periplasmatic (5OHFVSGLUt2pp)
   5-hydroxy-fluvastatin-glucuronide [periplasm] + H+ [periplasm] -> 5-hydroxy-fluvastatin-glucuronide [cytosol] + H+ [cytosol]

113. beta-glucuronidase reaction product export 5-hydroxy-fluvastatin, periplasmatic (5OHFVStepp)
   5-hydroxy-fluvastatin [cytosol] -> 5-hydroxy-fluvastatin [periplasm]

114. 5-hydroxy-fluvastatin diffusion extracellular to periplasm (5OHFVStex)
   5-hydroxy-fluvastatin [extracellular space] <-> 5-hydroxy-fluvastatin [periplasm]

115. 5-Hydroxy-Sulfapyridine-O-Glucuronide diffusion extracellular to periplasm (5OH_SULFP_GLCtex)
   5-Hydroxy-Sulfapyridine-O-Glucuronide [extracellular space] <-> 5-Hydroxy-Sulfapyridine-O-Glucuronide [periplasm]

116. Glucuronate transport in via proton symport 5-Hydroxy-Sulfapyridine-O-Glucuronide, periplasmatic (5OH_SULFP_GLCt2pp)
   5-Hydroxy-Sulfapyridine-O-Glucuronide [periplasm] + H+ [periplasm] -> 5-Hydroxy-Sulfapyridine-O-Glucuronide [cytosol] + H+ [cytosol]

117. beta-glucuronidase reaction product export 5-Hydroxy-Sulfapyridine, periplasmatic (5OH_SULFPtepp)
   5-Hydroxy-Sulfapyridine [cytosol] -> 5-Hydroxy-Sulfapyridine [periplasm]

118. 5-Hydroxy-Sulfapyridine diffusion extracellular to periplasm (5OH_SULFPtex)
   5-Hydroxy-Sulfapyridine [extracellular space] <-> 5-Hydroxy-Sulfapyridine [periplasm]

119. 6-beta-OH-gliclazide-glucuronide diffusion extracellular to periplasm (6BHGLZGLCtex)
   6-beta-OH-gliclazide-glucuronide [extracellular space] <-> 6-beta-OH-gliclazide-glucuronide [periplasm]

120. Glucuronate transport in via proton symport 6-beta-OH-gliclazide-glucuronide, periplasmatic (6BHGLZGLCt2pp)
   6-beta-OH-gliclazide-glucuronide [periplasm] + H+ [periplasm] -> 6-beta-OH-gliclazide-glucuronide [cytosol] + H+ [cytosol]

121. beta-glucuronidase reaction product export 6-beta-OH-gliclazide, periplasmatic (6BHGLZtepp)
   6-beta-OH-gliclazide [cytosol] -> 6-beta-OH-gliclazide [periplasm]

122. 6-beta-OH-gliclazide diffusion extracellular to periplasm (6BHGLZtex)
   6-beta-OH-gliclazide [extracellular space] <-> 6-beta-OH-gliclazide [periplasm]

123. 6-hydroxy-fluvastatin-glucuronide diffusion extracellular to periplasm (6OHFVSGLUtex)
   6-hydroxy-fluvastatin-glucuronide [extracellular space] <-> 6-hydroxy-fluvastatin-glucuronide [periplasm]

124. Glucuronate transport in via proton symport 6-hydroxy-fluvastatin-glucuronide, periplasmatic (6OHFVSGLUt2pp)
   6-hydroxy-fluvastatin-glucuronide [periplasm] + H+ [periplasm] -> 6-hydroxy-fluvastatin-glucuronide [cytosol] + H+ [cytosol]

125. beta-glucuronidase reaction product export 6-hydroxy-fluvastatin, periplasmatic (6OHFVStepp)
   6-hydroxy-fluvastatin [cytosol] -> 6-hydroxy-fluvastatin [periplasm]

126. 6-hydroxy-fluvastatin diffusion extracellular to periplasm (6OHFVStex)
   6-hydroxy-fluvastatin [extracellular space] <-> 6-hydroxy-fluvastatin [periplasm]

127. 7-Aminoclonazepam diffusion extracellular to periplasm (7A_CZPtex)
   7-Aminoclonazepam [extracellular space] <-> 7-Aminoclonazepam [periplasm]

128. 7-beta-OH-gliclazide-glucuronide diffusion extracellular to periplasm (7BHGLZGLCtex)
   7-beta-OH-gliclazide-glucuronide [extracellular space] <-> 7-beta-OH-gliclazide-glucuronide [periplasm]

129. Glucuronate transport in via proton symport (in),7-beta-OH-gliclazide-glucuronide, periplasmatic (7BHGLZGLCt2pp)
   7-beta-OH-gliclazide-glucuronide [periplasm] + H+ [periplasm] -> 7-beta-OH-gliclazide-glucuronide [cytosol] + H+ [cytosol]

130. beta-glucuronidase reaction product export,7-beta-OH-gliclazide, periplasmatic (7BHGLZtepp)
   7-beta-OH-gliclazide [cytosol] -> 7-beta-OH-gliclazide [periplasm]

131. 7-beta-OH-gliclazide diffusion extracellular to periplasm (7BHGLZtex)
   7-beta-OH-gliclazide [extracellular space] <-> 7-beta-OH-gliclazide [periplasm]

132. 7-Dehydrochenodeoxycholate diffusion extracellular to periplasm (7DHCDCHOLtex)
   7-Dehydrochenodeoxycholate [extracellular space] <-> 7-Dehydrochenodeoxycholate [periplasm]

133. 3alpha,12alpha-Dihydroxy-7-oxo-5beta-cholanate diffusion extracellular to periplasm (7OCHOLATEtex)
   3alpha,12alpha-Dihydroxy-7-oxo-5beta-cholanate [extracellular space] <-> 3alpha,12alpha-Dihydroxy-7-oxo-5beta-cholanate [periplasm]

134. Bile acid transport, 7-Dehydrocholate, periplasmatic (BIACt4pp)
   3alpha,12alpha-Dihydroxy-7-oxo-5beta-cholanate [periplasm] + H+ [periplasm] <-> 3alpha,12alpha-Dihydroxy-7-oxo-5beta-cholanate [cytosol] + H+ [cytosol]

135. 7-hydroxy-Efavirenz Glucuronide diffusion extracellular to periplasm (7OH_EFV_GLCtex)
   7-hydroxy-Efavirenz Glucuronide [extracellular space] <-> 7-hydroxy-Efavirenz Glucuronide [periplasm]

136. Glucuronate transport in via proton symport 7-hydroxy-Efavirenz Glucuronide, periplasmatic (7OH_EFV_GLCt2pp)
   7-hydroxy-Efavirenz Glucuronide [periplasm] + H+ [periplasm] -> 7-hydroxy-Efavirenz Glucuronide [cytosol] + H+ [cytosol]

137. beta-glucuronidase reaction product export 7-hydroxy-Efavirenz, periplasmatic (7OH_EFVtepp)
   7-hydroxy-Efavirenz [cytosol] -> 7-hydroxy-Efavirenz [periplasm]

138. 7-hydroxy-Efavirenz diffusion extracellular to periplasm (7OH_EFVtex)
   7-hydroxy-Efavirenz [extracellular space] <-> 7-hydroxy-Efavirenz [periplasm]

139. 8,14-Dihydroxyefavirenz Glucuronide diffusion extracellular to periplasm (814DIOH_EFV_GLCtex)
   8,14-Dihydroxyefavirenz Glucuronide [extracellular space] <-> 8,14-Dihydroxyefavirenz Glucuronide [periplasm]

140. Glucuronate transport in via proton symport 8 14-Dihydroxyefavirenz Glucuronide, periplasmatic (814DIOH_EFV_GLCt2pp)
   8,14-Dihydroxyefavirenz Glucuronide [periplasm] + H+ [periplasm] -> 8,14-Dihydroxyefavirenz Glucuronide [cytosol] + H+ [cytosol]

141. beta-glucuronidase reaction product export 8 14-Dihydroxyefavirenz, periplasmatic (814DIOH_EFVtepp)
   8,14-Dihydroxyefavirenz [cytosol] -> 8,14-Dihydroxyefavirenz [periplasm]

142. 8,14-Dihydroxyefavirenz diffusion extracellular to periplasm (814DIOH_EFVtex)
   8,14-Dihydroxyefavirenz [extracellular space] <-> 8,14-Dihydroxyefavirenz [periplasm]

143. 8-hydroxy-Efavirenz Glucuronide diffusion extracellular to periplasm (8OH_EFV_GLCtex)
   8-hydroxy-Efavirenz Glucuronide [extracellular space] <-> 8-hydroxy-Efavirenz Glucuronide [periplasm]

144. Glucuronate transport in via proton symport 8-hydroxy-Efavirenz Glucuronide, periplasmatic (8OH_EFV_GLCt2pp)
   8-hydroxy-Efavirenz Glucuronide [periplasm] + H+ [periplasm] -> 8-hydroxy-Efavirenz Glucuronide [cytosol] + H+ [cytosol]

145. beta-glucuronidase reaction product export 8-hydroxy-Efavirenz, periplasmatic (8OH_EFVtepp)
   8-hydroxy-Efavirenz [cytosol] -> 8-hydroxy-Efavirenz [periplasm]

146. 8-hydroxy-Efavirenz diffusion extracellular to periplasm (8OH_EFVtex)
   8-hydroxy-Efavirenz [extracellular space] <-> 8-hydroxy-Efavirenz [periplasm]

147. N-Acetyl-5-Aminosalicylic Acid permease, periplasmatic (AC5ASAppp)
   N-Acetyl-5-Aminosalicylic Acid [cytosol] <-> N-Acetyl-5-Aminosalicylic Acid [periplasm]

148. N-Acetyl-5-Aminosalicylic Acid diffusion extracellular to periplasm (AC5ASAtex)
   N-Acetyl-5-Aminosalicylic Acid [extracellular space] <-> N-Acetyl-5-Aminosalicylic Acid [periplasm]

149. acetoacetate diffusion extracellular to periplasm (ACACtex)
   Acetoacetate [extracellular space] <-> Acetoacetate [periplasm]

150. Acetoacetate Transport via Proton Symport, periplasmatic (ACACt2pp)
   Acetoacetate [periplasm] + H+ [periplasm] <-> Acetoacetate [cytosol] + H+ [cytosol]

151. acetaldehyde diffusion extracellular to periplasm (ACALDtex)
   Acetaldehyde [extracellular space] <-> Acetaldehyde [periplasm]

152. Acetaldehyde Reversible Transport, periplasmatic (ACALDtpp)
   Acetaldehyde [periplasm] <-> Acetaldehyde [cytosol]

153. N-acetyl-D-glucosamine diffusion extracellular to periplasm (ACGAMtex)
   N-acetyl-D-glucosamine [extracellular space] <-> N-acetyl-D-glucosamine [periplasm]

154. N-Acetyl-D-glucosamine transport via PEP:Pyr PTS, periplasmatic (ACGAptspp)
   N-acetyl-D-glucosamine [periplasm] + Phosphoenolpyruvate [cytosol] -> N-acetyl-D-glucosamine 6-phosphate(2-) [cytosol] + Pyruvate [cytosol]

155. N-Acetylisoniazid permease, periplasmatic (ACISNZDppp)
   N-Acetylisoniazid [cytosol] <-> N-Acetylisoniazid [periplasm]

156. N-Acetylisoniazid diffusion extracellular to periplasm (ACISNZDtex)
   N-Acetylisoniazid [extracellular space] <-> N-Acetylisoniazid [periplasm]

157. Acetaminophen glucuronide diffusion extracellular to periplasm (ACMPGLUtex)
   Acetaminophen glucuronide [extracellular space] <-> Acetaminophen glucuronide [periplasm]

158. Glucuronate transport in via proton symport Acetaminophen glucuronide, periplasmatic (ACMPGLUt2pp)
   Acetaminophen glucuronide [periplasm] + H+ [periplasm] -> Acetaminophen glucuronide [cytosol] + H+ [cytosol]

159. Acetaminophen Glucuronide diffusion extracellular to periplasm (ACMP_GLCtex)
   Acetaminophen Glucuronide [extracellular space] <-> Acetaminophen Glucuronide [periplasm]

160. Glucuronate transport in via proton symport Acetaminophen Glucuronide, periplasmatic (ACMP_GLCt2pp)
   Acetaminophen Glucuronide [periplasm] + H+ [periplasm] -> Acetaminophen Glucuronide [cytosol] + H+ [cytosol]

161. beta-glucuronidase reaction product export Acetaminophen, periplasmatic (ACMPtepp)
   acetaminophen/ paracetamol [cytosol] -> acetaminophen/ paracetamol [periplasm]

162. acetaminophen/ paracetamol diffusion extracellular to periplasm (ACMPtex)
   acetaminophen/ paracetamol [extracellular space] <-> acetaminophen/ paracetamol [periplasm]

163. Acetyl 4-Aminobenzoylglycine Glucuronide diffusion extracellular to periplasm (AC_AMN_B_GLY_GLCtex)
   Acetyl 4-Aminobenzoylglycine Glucuronide [extracellular space] <-> Acetyl 4-Aminobenzoylglycine Glucuronide [periplasm]

164. Glucuronate transport in via proton symport Acetyl 4-Aminobenzoylglycine Glucuronide, periplasmatic (AC_AMN_B_GLY_GLCt2pp)
   Acetyl 4-Aminobenzoylglycine Glucuronide [periplasm] + H+ [periplasm] -> Acetyl 4-Aminobenzoylglycine Glucuronide [cytosol] + H+ [cytosol]

165. beta-glucuronidase reaction product export Acetyl 4-Aminobenzoylglycine, periplasmatic (AC_AMN_B_GLYtepp)
   Acetyl 4-Aminobenzoylglycine [cytosol] -> Acetyl 4-Aminobenzoylglycine [periplasm]

166. Acetyl 4-Aminobenzoylglycine diffusion extracellular to periplasm (AC_AMN_B_GLYtex)
   Acetyl 4-Aminobenzoylglycine [extracellular space] <-> Acetyl 4-Aminobenzoylglycine [periplasm]

167. acetate diffusion extracellular to periplasm (ACtex)
   Acetate [extracellular space] <-> Acetate [periplasm]

168. acetate transporter, periplasmatic (ACtrpp)
   Acetate [periplasm] <-> Acetate [cytosol]

169. Adenosine diffusion extracellular to periplasm (ADNtex)
   Adenosine [extracellular space] <-> Adenosine [periplasm]

170. Adenosine Transport Cnt3, periplasmatic (ADNCNT3tcpp)
   Adenosine [periplasm] + H+ [periplasm] <-> Adenosine [cytosol] + H+ [cytosol]

171. Adenosylcobalamin diffusion extracellular to periplasm (ADOCBLtex)
   Adenosylcobalamin [extracellular space] <-> Adenosylcobalamin [periplasm]

172. Adenosylcobalamin transport via ABC system, periplasmatic (ADOCBLabcpp)
   Adenosylcobalamin [periplasm] + ATP [cytosol] + H2O [cytosol] -> Adenosylcobalamin [cytosol] + ADP [cytosol] + H+ [cytosol] + phosphate [cytosol]

173. Release of B12 by SIMPle Diffusion, periplasmatic (CBLTDepp)
   Adenosylcobalamin [cytosol] -> Adenosylcobalamin [periplasm]

174. 2-Oxoglutarate diffusion extracellular to periplasm (AKGtex)
   2-Oxoglutarate [extracellular space] <-> 2-Oxoglutarate [periplasm]

175. 2-oxoglutarate reversible transport via symport, periplasmatic (AKGt2rpp)
   2-Oxoglutarate [periplasm] + H+ [periplasm] <-> 2-Oxoglutarate [cytosol] + H+ [cytosol]

176. L-alanyl-L-aspartate diffusion extracellular to periplasm (ALAASPtex)
   L-alanyl-L-aspartate [extracellular space] <-> L-alanyl-L-aspartate [periplasm]

177. L-alanyl-L-aspartate transport via ABC system, periplasmatic (ALAASPabcpp)
   L-alanyl-L-aspartate [periplasm] + ATP [cytosol] + H2O [cytosol] -> ADP [cytosol] + L-alanyl-L-aspartate [cytosol] + H+ [cytosol] + phosphate [cytosol]